Tryptophan metabolism in an organism or community that the file does not name
Subsystem of Vanee2010 - Genome-scale metabolic model of Cryptosporidium hominis (iNV213) (maureencarey/paradigm), a genome-scale metabolic model of an organism or community that the file does not name. It holds 5 reactions.
The model file names no subsystems; reactions are grouped by the subsystem or pathway that their identifiers have in BiGG, VMH, KEGG or MetaCyc, so a group may be only a fragment of its pathway.

1. 3-Hydroxykynurenamine:oxygen oxidoreductase(deaminating)(flavin-containing), EC 1.4.3.4
   3hxkynam + o2 => 48dhoxquin + h2o2 + nh4  (cytoplasm)

2. 5-Hydroxytryptamine:oxygen oxidoreductase(deaminating)(flavin-containing), EC 1.4.3.21, 1.4.3.22, 1.4.3.4
   h2o + o2 + srtn => 5hoxindact + h2o2 + nh4  (cytoplasm)

3. 5-Hydroxykynurenamine:oxygen oxidoreductase(deaminating)(flavin-containing), EC 1.4.3.4
   5hxkynam + o2 => 46dhoxquin + h2o2 + nh4  (cytoplasm)

4. Melatonin:NADP oxidoreductase
   h + melatn + nadph + o2 => 6hoxmelatn + h2o + nadp  (cytoplasm)

5. Tryptamine:oxygen oxidoreductase(deaminating)(flavin-containing), EC 1.4.3.21, 1.4.3.22, 1.4.3.4
   h2o + o2 + trypta => h2o2 + id3acald + nh4  (cytoplasm)